AGORA2 Salmonella enterica subsp enterica serovar Schwarzengrund str SL480: Cell wall biosynthesis
Organism: Salmonella enterica subsp enterica serovar Schwarzengrund str SL480
37 reactions and 39 genes.

1. R07384 (CDPEAS)
   CMP + 2 H+ + Plasmenylethanolamine <=> 1-Alkenyl-2-acylglycerol + CDP-ethanolamine(1-)  (cytosol)
   Genes: SESB_RS01515 or WP_000964138.1

2. Ethanolamine ammonia-lyase (ETHAAL), EC 4.3.1.7
   Ethanolamine => Acetaldehyde + Ammonium  (cytosol)
   Genes: SESB_RS16035 or (SESB_RS16040 or WP_000372336.1) or (WP_000423764.1 or SESB_RS19995)

3. Ethanolamine phosphorylase (ETHAP), EC 4.99.1.-
   Ethanolamine + phosphate => (2-Aminoethyl)phosphonate + Hydrogen peroxide  (cytosol)
   Genes: SESB_RS18365 or SESB_RS02295

4. glucosamine-1-phosphate N-acetyltransferase (G1PACT), EC 2.3.1.157
   Acetyl-CoA + D-Glucosamine 1-phosphate => N-Acetyl-D-glucosamine 1-phosphate + CoA + H+  (cytosol)
   Genes: SESB_RS22810 and SESB_RS22810

5. glutamine synthetase (uaaAgld) (GLNSP1), EC 6.3.1.2
   ATP + Ammonium + Undecaprenyl-diphospho-N-acetylmuramoyl-(N-acetylglucosamine)-L-alanyl-D-glutamyl-L-lysyl-D-alanyl-D-alanine => ADP + H+ + phosphate + Undecaprenyl-diphospho-N-acetylmuramoyl-(N-acetylglucosamine)-L-alanyl-D-glutaminyl-L-lysyl-D-alanyl-D-alanine  (cytosol)
   Genes: SESB_RS13315

6. Hexadecanoyl(palmitoyl)-glycerol-3-phosphate O-acyltransferase (HDG3PACT)
   Glycerol 3-phosphate + fa6coa,Iso-C16:0 CoA Isohexadecanoyl-CoA <=> 1-hexadecanoyl-sn-glycerol 3-phosphate + CoA  (cytosol)
   Genes: (WP_001272785.1 or SESB_RS20935) or (SESB_RS11780 and SESB_RS15715)

7. phosphoglucosamine mutase (PGAMT), EC 5.4.2.10
   D-Glucosamine 1-phosphate <=> D-Glucosamine 6-phosphate  (cytosol)
   Genes: WP_000071169.1 or SESB_RS14950

8. Stearoyl-glycerol-3-phosphate O-acyltransferase (SGAT)
   Glycerol 3-phosphate + Stearoyl-CoA (n-C18:0CoA) => 1-octadecanoyl-sn-glycerol 3-phosphate + CoA  (cytosol)
   Genes: (SESB_RS20935 or WP_001272785.1) or (SESB_RS15715 and SESB_RS11780)

9. Tetradecanoyl-CoA(myristoyl)-glycerol-3-phosphate O-acyltransferase (TDG3PACT)
   Glycerol 3-phosphate + Tetradecanoyl-CoA (n-C14:0CoA) <=> 1-tetradecanoyl-sn-glycerol 3-phosphate + CoA  (cytosol)
   Genes: (WP_001272785.1 or SESB_RS20935) or (SESB_RS11780 and SESB_RS15715)

10. dTDP-4-amino-4,6-dideoxy-D-glucose transaminase (TDPAGTA), EC 2.6.1.59
   dTDP-4-dehydro-6-deoxy-alpha-D-glucose(2-) + L-glutamate => 2-Oxoglutarate + dTDP-4-amino-4,6-dideoxy-D-galactose  (cytosol)
   Genes: SESB_RS16685

11. dTDP-4-amino-4,6-dideoxy-D-glucose acetyltransferase (TDPADGAT), EC 2.3.1.210
   Acetyl-CoA + dTDP-4-amino-4,6-dideoxy-D-galactose => CoA + dTDP-4-acetamido-4,6-dideoxy-D-galactose + H+  (cytosol)
   Genes: SESB_RS16680

12. DTDP-4-Dehydrorhamnose 3, 5-Epimerase (TDPDRE), EC 5.1.3.13
   dTDP-4-dehydro-6-deoxy-alpha-D-glucose(2-) => dTDP-4-dehydro-6-deoxy-L-mannose(2-)  (cytosol)
   Genes: WP_001530316.1 or SESB_RS07360

13. myristoyl-lipoteichoic acid synthesis (n=24), linked, N-acetylglucosamine substituted (TECA5S140), EC 2.7.8.-
   Myristoyllipoteichoic acid (n=24), linked, unsubstituted + 24 UDP-N-acetyl-alpha-D-glucosamine(2-) <=> 24 H+ + Myristoyllipoteichoic acid (n=24), linked, N-acetyl-D-glucosamine + 24 UDP  (cytosol)
   Genes: SESB_RS16650

14. palmitoyl-lipoteichoic acid synthesis (n=24), linked, N-acetylglucosamine substituted (TECA5S160), EC 2.7.8.-
   Palmitoyllipoteichoic acid (n=24), linked, unsubstituted + 24 UDP-N-acetyl-alpha-D-glucosamine(2-) <=> 24 H+ + Palmitoyllipoteichoic acid (n=24), linked, N-acetyl-D-glucosamine + 24 UDP  (cytosol)
   Genes: SESB_RS16650

15. stearoyl-lipoteichoic acid synthesis (n=24), linked, N-acetylglucosamine substituted (TECA5S180), EC 2.7.8.-
   Stearoyllipoteichoic acid (n=24), linked, unsubstituted + 24 UDP-N-acetyl-alpha-D-glucosamine(2-) <=> 24 H+ + Stearoyllipoteichoic acid (n=24), linked, N-acetyl-D-glucosamine + 24 UDP  (cytosol)
   Genes: SESB_RS16650

16. anteisopentadecanoyl-lipoteichoic acid synthesis (n=24), linked, N-acetylglucosamine substituted (TECA5SAI15), EC 2.7.8.-
   Anteisopentadecanoyllipoteichoic acid (n=24), linked, unsubstituted + 24 UDP-N-acetyl-alpha-D-glucosamine(2-) <=> Anteisopentadecanoyllipoteichoic acid (n=24), linked, N-acetyl-D-glucosamine + 24 H+ + 24 UDP  (cytosol)
   Genes: SESB_RS16650

17. anteisoheptadecanoyl-lipoteichoic acid synthesis (n=24), linked, N-acetylglucosamine substituted (TECA5SAI17), EC 2.7.8.-
   Anteisoheptadecanoyllipoteichoic acid (n=24), linked, unsubstituted + 24 UDP-N-acetyl-alpha-D-glucosamine(2-) <=> Anteisoheptadecanoyllipoteichoic acid (n=24), linked, N-acetyl-D-glucosamine + 24 H+ + 24 UDP  (cytosol)
   Genes: SESB_RS16650

18. isotetradecanoyl-lipoteichoic acid synthesis (n=24), linked, N-acetylglucosamine substituted (TECA5SI14), EC 2.7.8.-
   Isotetradecanoyllipoteichoic acid (n=24), linked, unsubstituted + 24 UDP-N-acetyl-alpha-D-glucosamine(2-) <=> 24 H+ + Isotetradecanoyllipoteichoic acid (n=24), linked, N-acetyl-D-glucosamine + 24 UDP  (cytosol)
   Genes: SESB_RS16650

19. isopentadecanoyl-lipoteichoic acid synthesis (n=24), linked, N-acetylglucosamine substituted (TECA5SI15), EC 2.7.8.-
   Isopentadecanoyllipoteichoic acid (n=24), linked, unsubstituted + 24 UDP-N-acetyl-alpha-D-glucosamine(2-) <=> 24 H+ + Isopentadecanoyllipoteichoic acid (n=24), linked, N-acetyl-D-glucosamine + 24 UDP  (cytosol)
   Genes: SESB_RS16650

20. isohexadecanoyl-lipoteichoic acid synthesis (n=24), linked, N-acetylglucosamine substituted (TECA5SI16), EC 2.7.8.-
   Isohexadecanoyllipoteichoic acid (n=24), linked, unsubstituted + 24 UDP-N-acetyl-alpha-D-glucosamine(2-) <=> 24 H+ + Isohexadecanoyllipoteichoic acid (n=24), linked, N-acetyl-D-glucosamine + 24 UDP  (cytosol)
   Genes: SESB_RS16650

21. isoheptadecanoyl-lipoteichoic acid synthesis (n=24), linked, N-acetylglucosamine substituted (TECA5SI17), EC 2.7.8.-
   Isoheptadecanoyllipoteichoic acid (n=24), linked, unsubstituted + 24 UDP-N-acetyl-alpha-D-glucosamine(2-) <=> 24 H+ + Isoheptadecanoyllipoteichoic acid (n=24), linked, N-acetyl-D-glucosamine + 24 UDP  (cytosol)
   Genes: SESB_RS16650

22. UDP-N-acetylenolpyruvoylglucosamine reductase (UAPGR), EC 1.1.1.158
   H+ + NADPH + UDP-N-acetyl-3-O-(1-carboxyvinyl)-D-glucosamine => NADP+ + UDP-N-acetylmuramate  (cytosol)
   Genes: SESB_RS23035 or WP_000149794.1

23. UDP-N-acetylmuramoyl-L-alanine synthetase (UAMAS), EC 6.3.2.8
   L-alanine + ATP + UDP-N-acetylmuramate => ADP + H+ + phosphate + UDP-N-acetylmuramoyl-L-alanine  (cytosol)
   Genes: SESB_RS01535 or (WP_000167222.1 or WP_000919206.1)

24. UDP-N-acetylmuramoyl-L-alanyl-D-glutamate synthetase (UAMAGS), EC 6.3.2.9
   ATP + D-Glutamate + UDP-N-acetylmuramoyl-L-alanine => ADP + H+ + phosphate + UDP-N-acetylmuramoyl-L-alanyl-D-glutamate  (cytosol)
   Genes: SESB_RS01520

25. UDP-N-acetylmuramoyl-L-alanyl-D-glutamate:L-lysine ligase (AMAGLL)
   ATP + L-lysine + UDP-N-acetylmuramoyl-L-alanyl-D-glutamate <=> ADP + H+ + phosphate + UDP-N-acetylmuramoyl-L-alanyl-alpha-D-glutamyl-L-lysine  (cytosol)
   Genes: SESB_RS06790 or WP_001528060.1

26. UDP-N-acetylmuramoyl-L-alanyl-D-glutamyl-meso-2,6-diaminopimelate synthetase (UAAGDS), EC 6.3.2.13
   meso-2,6-Diaminoheptanedioate + ATP + UDP-N-acetylmuramoyl-L-alanyl-D-glutamate => ADP + H+ + phosphate + UDP-N-acetylmuramoyl-L-alanyl-D-gamma-glutamyl-meso-2,6-diaminopimelate  (cytosol)
   Genes: SESB_RS01505

27. UDP-N-acetylmuramoyl-L-alanyl-D-glutamyl-meso-2,6-diaminopimeloyl-D-alanyl-D-alanine synthetase (UGMDDS), EC 6.3.2.15
   D-Alanyl-D-alanine + ATP + UDP-N-acetylmuramoyl-L-alanyl-D-gamma-glutamyl-meso-2,6-diaminopimelate => ADP + H+ + phosphate + UDP-N-acetylmuramoyl-L-alanyl-D-glutamyl-meso-2,6-diaminopimeloyl-D-alanyl-D-alanine  (cytosol)

28. phospho-N-acetylmuramoyl-pentapeptide-transferase (meso-2,6-diaminopimelate) (PAPPT3), EC 2.7.8.13
   Undecaprenyl phosphate + UDP-N-acetylmuramoyl-L-alanyl-D-glutamyl-meso-2,6-diaminopimeloyl-D-alanyl-D-alanine => Undecaprenyl-diphospho-N-acetylmuramoyl-L-alanyl-D-glutamyl-meso-2,6-diaminopimeloyl-D-alanyl-D-alanine + UMP  (cytosol)
   Genes: SESB_RS01515 or WP_000964138.1

29. UDP-N-acetylglucosamine-N-acetylmuramyl-(pentapeptide)pyrophosphoryl-undecaprenol N-acetylglucosamine transferase (UAGPT3), EC 2.4.1.227
   UDP-N-acetyl-alpha-D-glucosamine(2-) + Undecaprenyl-diphospho-N-acetylmuramoyl-L-alanyl-D-glutamyl-meso-2,6-diaminopimeloyl-D-alanyl-D-alanine => H+ + Undecaprenyl-diphospho-N-acetylmuramoyl-(N-acetylglucosamine)-L-ala-D-glu-meso-2,6-diaminopimeloyl-D-ala-D-ala + UDP  (cytosol)
   Genes: WP_000016613.1 or SESB_RS01530

30. glutamine synthetase (uaagmda) (GLNSP3), EC 6.3.1.2
   ATP + Ammonium + Undecaprenyl-diphospho-N-acetylmuramoyl-(N-acetylglucosamine)-L-ala-D-glu-meso-2,6-diaminopimeloyl-D-ala-D-ala => ADP + H+ + phosphate + Undecaprenyl-diphospho-N-acetylmuramoyl-(N-acetylglucosamine)-L-alanyl-D-glutaminyl-meso-2,6-diaminopimeloyl-D-alanyl-D-alanine  (cytosol)
   Genes: SESB_RS13315

31. Peptidoglycan subunit synthesis (PEPGLY)
   Peptidoglycan polymer (n-1 subunits) + H+ + Undecaprenyl-diphospho-N-acetylmuramoyl-(N-acetylglucosamine)-L-ala-D-glu-meso-2,6-diaminopimeloyl-D-ala-D-ala => Peptidoglycan polymer (n subunits) + CO2 + Undecaprenyl diphosphate  (cytosol)
   Genes: SESB_RS01870 or SESB_RS02370

32. undecaprenyl-diphosphatase (UDCPDP), EC 3.6.1.27
   H2O + Undecaprenyl diphosphate => H+ + phosphate + Undecaprenyl phosphate  (cytosol)
   Genes: SESB_RS15705 or WP_023230852.1 or WP_001281933.1

33. UDP-N-acetylglucosamine:undecaprenylphosphate N-acetylglucosamine -1-phosphate transferase (ACGAMT), EC 2.7.8.33
   UDP-N-acetyl-alpha-D-glucosamine(2-) + Undecaprenyl phosphate => UMP + Undecaprenyl diphospho N-acetyl-glucosamine  (cytosol)
   Genes: SESB_RS16650

34. phospho-N-acetylmuramoyl-pentapeptide-transferase (gamma-glutamate) (PAPPT2), EC 2.7.8.13
   UDP-N-acetylmuramoyl-L-alanyl-gamma-D-glutamyl-L-lysyl-D-alanyl-D-alanine + Undecaprenyl phosphate => Undecaprenyl-diphospho-N-acetylmuramoyl-L-alanyl-gamma-D-glutamyl-L-lysyl-D-alanyl-D-alanine + UMP  (cytosol)
   Genes: SESB_RS01515 or WP_000964138.1

35. UDP-N-acetylglucosamine-N-acetylmuramyl-(pentapeptide)pyrophosphoryl-undecaprenol N-acetylglucosamine transferase (UAGPT2), EC 2.4.1.227
   Undecaprenyl-diphospho-N-acetylmuramoyl-L-alanyl-gamma-D-glutamyl-L-lysyl-D-alanyl-D-alanine + UDP-N-acetyl-alpha-D-glucosamine(2-) => H+ + Undecaprenyl-diphospho-N-acetylmuramoyl-(N-acetylglucosamine)-L-alanyl-gamma-D-glutamyl-L-lysyl-D-alanyl-D-alanine + UDP  (cytosol)
   Genes: WP_000016613.1 or SESB_RS01530

36. glutamine synthetase (uaaGgla) (GLNSP2), EC 6.3.1.2
   ATP + Ammonium + Undecaprenyl-diphospho-N-acetylmuramoyl-(N-acetylglucosamine)-L-alanyl-gamma-D-glutamyl-L-lysyl-D-alanyl-D-alanine => ADP + H+ + phosphate + Undecaprenyl-diphospho-N-acetylmuramoyl-(N-acetylglucosamine)-L-alanyl-D-isoglutaminyl-L-lysyl-D-alanyl-D-alanine  (cytosol)
   Genes: SESB_RS13315

37. Undecaprenyl diphosphate synthase (UDCPDPS), EC 2.5.1.31
   Farnesyl diphosphate + 8 Isopentenyl diphosphate => 8 Diphosphate + Undecaprenyl diphosphate  (cytosol)
   Genes: SESB_RS01995

Genes: SESB_RS16650, SESB_RS06790, WP_001528060.1, SESB_RS01515, WP_000964138.1, SESB_RS16035, SESB_RS16040, WP_000372336.1, WP_000423764.1, SESB_RS19995, SESB_RS18365, SESB_RS02295, SESB_RS22810, SESB_RS13315, WP_001272785.1, SESB_RS20935, SESB_RS11780, SESB_RS15715, SESB_RS01870, SESB_RS02370, WP_000071169.1, SESB_RS14950, SESB_RS16680, SESB_RS16685, WP_001530316.1, SESB_RS07360, SESB_RS01505, WP_000016613.1, SESB_RS01530, SESB_RS01520, SESB_RS01535, WP_000167222.1, WP_000919206.1, SESB_RS23035, WP_000149794.1, SESB_RS15705, WP_023230852.1, WP_001281933.1, SESB_RS01995